One subsystem of SRR9220717.asm1 (Gibbons-Lab/2021_microbiome_course_data), a genome-scale metabolic model of an organism or community that the file does not name: 3 reactions and 2 genes.
The model file names no subsystems; reactions are grouped by the subsystem or pathway that their identifiers have in BiGG, VMH, KEGG or MetaCyc, so a group may be only a fragment of its pathway.

reaction | equation | compartment | EC | gene rule | PMID
GDOCBIK | Adenosyl cobinamide + GTP <=> Adenosyl cobinamide phosphate + GDP + H+ | cytosol | - | k141_215_385 | -
SAMU3 | S-Adenosyl-L-methionine + 7 H+ + Uroporphyrinogen III => S-Adenosyl-L-homocysteine + Precorrin-1 | cytosol | - | k141_48_183 | -
ALMPC | S-Adenosyl-L-methionine + Precorrin-1 => S-Adenosyl-L-homocysteine + Dihydrosirohydrochlorin + 8 H+ | cytosol | - | k141_48_183 | -

Subsystem: Vitamin B12 and protoheme metabolism